One subsystem of TBepi2973_SEED_model (celawson87/reverseEcology), a genome-scale metabolic model of an organism or community that the file does not name: 10 reactions and 9 genes.
The model file names no subsystems; reactions are grouped by the subsystem or pathway that their identifiers have in BiGG, VMH, KEGG or MetaCyc, so a group may be only a fragment of its pathway.

- 2 5-Aminolevulinate => H+ + 2 H2O + Porphobilinogen in the cytosol_0. 5-Aminolevulinate hydro-lyase(adding 5-aminolevulinate and (EC 4.2.1.24), encoded by TBepi2973_CDS_1403.
- H2O + 4 Porphobilinogen => 4 NH3 + Hydroxymethylbilane in the cytosol_0. Porphobilinogen ammonia-lyase (polymerizing) (EC 4.3.1.8), encoded by TBepi2973_CDS_1401.
- 4 H+ + UroporphyrinogenI <=> CoproporphyrinogenI + 4 CO2 in the cytosol_0. Uroporphyrinogen I carboxy-lyase (EC 4.1.1.37), encoded by TBepi2973_CDS_1790.
- 5-Aminolevulinate <=> L-Glutamate1-semialdehyde in the cytosol_0. (S)-4-Amino-5-oxopentanoate 4,5-aminomutase (EC 5.4.3.8), encoded by TBepi2973_CDS_1772.
- UroporphyrinogenIII + 4 H+ <=> CoproporphyrinogenIII + 4 CO2 in the cytosol_0. Uroporphyrinogen-III carboxy-lyase (EC 4.1.1.37), encoded by TBepi2973_CDS_1790.
- 2 H+ + CoproporphyrinogenIII + O2 <=> 2 H2O + 2 CO2 + ProtoporphyrinogenIX in the cytosol_0. Coproporphyrinogen:oxygen oxidoreductase(decarboxylating) (EC 1.3.3.3), encoded by TBepi2973_CDS_1463.
- 3 O2 + 2 ProtoporphyrinogenIX <=> 6 H2O + 2 Protoporphyrin in the cytosol_0. Protoporphyrinogen-IX:oxygen oxidoreductase (EC 1.3.3.4), encoded by TBepi2973_CDS_1792.
- Fe2+ + Protoporphyrin <=> Heme + 2 H+ in the cytosol_0. Protoporphyrin ferro-lyase (EC 4.99.1.1), encoded by TBepi2973_CDS_1791.
- Heme + H2O + Farnesyldiphosphate <=> PPi + hemeO in the cytosol_0. Heme O synthase (EC 2.5.1.-), encoded by TBepi2973_CDS_1440.
- H+ + ATP + tRNA-Glu + L-Glutamate => AMP + L-Glutamyl-tRNA-Glu + PPi in the cytosol_0. L-Glutamate:tRNA(Glu) ligase (AMP-forming) (EC 6.1.1.24), encoded by TBepi2973_CDS_1443.

Subsystem: Porphyrin and chlorophyll metabolism